One subsystem of filtered-Reactions.tbl (DriesClose/Validation-PaRMMoSaHN), a genome-scale metabolic model of an organism or community that the file does not name: 8 reactions and 4 genes.

- ATP + NAD → H+ + ADP + NADP in the cytosol. ATP:NAD+ 2'-phosphotransferase (EC 2.7.1.23), encoded by KDHFCO_02020.
- ATP + NADH → H+ + ADP + NADPH in the cytosol. ATP:NADH 2'-phosphotransferase (EC 2.7.1.86, 2.7.1.96), encoded by KDHFCO_02020.
- H+ + NADH + Q → NAD + QH2 in the cytosol. NADH:ubiquinone oxidoreductase (EC 7.1.1.2, 1.6.5.3), encoded by KDHFCO_01890 or KDHFCO_09010 or KDHFCO_09015.
- NAD + GTP → H+ + NADP + GDP in the cytosol. NAD kinase (GTP) (EC 2.7.1.23), encoded by KDHFCO_02020.
- NAD + dATP → H+ + NADP + dADP in the cytosol. NAD kinase (dATP) (EC 2.7.1.23), encoded by KDHFCO_02020.
- NAD + dGTP → H+ + NADP + dGDP in the cytosol. NAD kinase (dGTP) (EC 2.7.1.23), encoded by KDHFCO_02020.
- NAD + dCTP → H+ + NADP + dCDP in the cytosol. NAD kinase (dCTP) (EC 2.7.1.23), encoded by KDHFCO_02020.
- NAD + TTP → H+ + NADP + dTDP in the cytosol. NAD kinase (dTTP) (EC 2.7.1.23), encoded by KDHFCO_02020.

Genes: KDHFCO_02020, KDHFCO_01890, KDHFCO_09010, KDHFCO_09015

Subsystem: mitochondrial NADPH production (yeast)